Sedoheptulose Bisphosphate Bypass (SMP0483924)

Organism: Escherichia coli (strain B / REL606)
Category: Metabolite Pathway / Metabolic
Propagated by homology from SMP0002110

Description:
Sedoheptulose bisphospate bypass pathway demonstrates a series of reaction that form D-Erythrose 4-phosphate for pentose phosphate pathway and glycerone phosphate for glycolysis and pyruvate dehydrogenase pathway. D-Sedoheptulose 7-phosphate is obtained from pentose phosphate pathway, which later converted to sedoheptulose 1,7-bisphosphate via 6-phosphofructokinase-1. Fructose-bisphosphate aldolase class 2 catalyzes sedoheptulose 1,7-bisphosphate to form D-Erythrose 4-phosphate and pyruvate dehydrogenase.